One subsystem of AGORA2 Helicobacter pylori Shi417, a genome-scale metabolic model of Helicobacter pylori Shi417, version 2.01: 127 reactions and 107 genes.
Reactions are grouped by the subsystem they have in other AGORA2 strains.

reaction | equation | compartment | EC | gene rule | PMID
Demand for ATP, Cytosolic | ATP + H2O => ADP + H+ + phosphate | cytoplasm | - | - | -
DNA replication | => DNA replication | cytoplasm | - | unknown genes and HPSH417_RS02345 and unknown genes and (WP_001153689.1 or HPSH417_RS03295) and unknown genes and HPSH417_RS03370 and (WP_000482463.1 or HPSH417_RS06060) and HPSH417_RS07370 and (HPSH417_RS05490 or WP_000681400.1 or HPSH417_RS07480 or HPSH417_RS00565 or WP_000277569.1 or WP_000655369.1) and HPSH417_RS02900 and unknown genes and HPSH417_RS07040 and (HPSH417_RS02350 or WP_001182006.1) and (WP_000601345.1 or HPSH417_RS00070) and unknown gene and HPSH417_RS04985 | -
Protein biosynthesis | => Protein biosynthesis | cytoplasm | - | HPSH417_RS00395 and HPSH417_RS05395 and HPSH417_RS05810 and HPSH417_RS05835 and HPSH417_RS06975 and HPSH417_RS04205 and HPSH417_RS06300 and (WP_000930483.1 or HPSH417_RS03415) and HPSH417_RS06380 and HPSH417_RS03920 and HPSH417_RS05760 and HPSH417_RS06365 and HPSH417_RS06415 and HPSH417_RS07735 and HPSH417_RS03645 and HPSH417_RS04650 and HPSH417_RS00595 and HPSH417_RS06360 and HPSH417_RS00965 and HPSH417_RS01455 and HPSH417_RS06330 and HPSH417_RS05785 and HPSH417_RS05780 and HPSH417_RS07145 and HPSH417_RS02300 and HPSH417_RS00610 and HPSH417_RS02590 and unknown genes and HPSH417_RS06040 and HPSH417_RS03120 and HPSH417_RS06335 and HPSH417_RS06295 and HPSH417_RS06065 and HPSH417_RS04600 and HPSH417_RS06425 and HPSH417_RS00365 and HPSH417_RS06390 and HPSH417_RS05415 and unknown gene and HPSH417_RS06410 and HPSH417_RS06400 and HPSH417_RS06340 and HPSH417_RS01460 and HPSH417_RS06345 and HPSH417_RS06310 and HPSH417_RS06370 and HPSH417_RS00875 and HPSH417_RS06055 and (HPSH417_RS05370 or WP_001223513.1) and HPSH417_RS04910 and HPSH417_RS02395 and HPSH417_RS06355 and HPSH417_RS06305 and HPSH417_RS06405 and HPSH417_RS06850 and HPSH417_RS01990 and HPSH417_RS02645 and HPSH417_RS06350 and HPSH417_RS04665 and HPSH417_RS05805 and HPSH417_RS02225 and HPSH417_RS00400 and HPSH417_RS06375 and HPSH417_RS06395 and HPSH417_RS06385 and HPSH417_RS06420 and HPSH417_RS02910 and HPSH417_RS00605 and HPSH417_RS06100 and HPSH417_RS04830 and HPSH417_RS04905 and HPSH417_RS06285 and HPSH417_RS07700 and HPSH417_RS05425 and HPSH417_RS05800 and HPSH417_RS01550 | -
RNA transcription | => RNA transcription | cytoplasm | - | unknown genes and HPSH417_RS07310 and HPSH417_RS05400 and HPSH417_RS05790 and unknown gene and (HPSH417_RS06980 or WP_001112438.1) and (WP_000725832.1 or HPSH417_RS00420) and HPSH417_RS03030 and HPSH417_RS05790 and HPSH417_RS06290 and (WP_000792204.1 or HPSH417_RS03140) | -
Boundary reactions, cytoplasm, leaves the system: 4-Hydroxy-benzyl alcohol; 5-deoxyribose; 5-Methylthio-D-ribose; S-Adenosyl-4-methylthio-2-oxobutanoate; Sodium; Biotin; 5-Deoxyadenosine; L-homocysteine.
Boundary reactions, cytoplasm, both ways: 4,5-dihydroxy-2,3-pentanedione; Produced biomass; Sulfur.
Boundary reactions, extracellular, both ways: 7-Aminoclonazepam; chenodeoxycholate; Acetate; Acetoacetate; Adenine; Adenosylcobalamin; 2-Oxoglutarate; L-alanine; L-alanyl-L-aspartate; L-alanyl-L-glutamine; L-alanyl-L-glutamate; L-alanylglycine; L-alanyl-L-histidine; L-alanyl-L-leucine; L-alanyl-L-threonine; 7-Amino Nitrozepam; L-arginine; L-asparagine; L-aspartate; Biotin; Butyrate; benzoate; Benzamide; calcium(2+); Cadmium; L-cysteinylglycine; Chloramphenicol; Cholate; Chloride; Carbon dioxide; Co2+; Cu2+; L-cysteine; Clonazepam; deoxycholic acid; glycochenodeoxycholate; Fe2+; Fe3+; Folate; Fumarate; D-Galactose; glycocholate; D-glucose; D-gluconate; L-glutamine; L-glutamate; Glycine; Glycyl-L-asparagine; Glycyl-L-aspartate; glycine betaine; Glycerol; Gly-Cys; Glycyl-L-glutamine; Glycyl-L-glutamate; Glycylleucine; Glycyl-L-methionine; Glycylphenylalanine; Glycylproline; Glycyl-L-tyrosine; proton; Water; Hydrogen sulfide; Hg2+; L-histidine; Hypoxanthine; L-isoleucine; potassium; L-lactate; L-leucine; L-lysine; L-malate; D-Methionine; L-methionine; L-methionyl-L-alanine; L-methionine-R-sulfoxide; L-Methionine Sulfoxide; magnesium; Mn2+; Menaquinone 8; Sodium; Nicotinamide; Nitrosochloramphenicol; Ammonium; nickel; Nitrite; Nitrazepam, Benzalin, Neozepam; O2; Lead; L-phenylalanine; Protoheme; hydrogenphosphate; Pimelate; (R)-Pantothenate; Diphosphate; L-proline; Putrescine; Pyridoxine; Pyruvate; Riboflavin; L-serine; sulfate; Spermidine; Succinate; Taurine; taurocholate; taurochenodeoxycholate; Taurodeoxycholic acid; Thiamin; Thymidine; Urea; L-valine; Zinc.

Subsystem: Exchange/demand reaction